A KEGG organism pathway
Organism: Rhodococcus sp. WB9 (Prokaryotes > Bacteria > Actinomycetota > Rhodococcus)
Genes are placed on KEGG's reference pathway by orthology. The organism may not use every step.

## Reactions
  L-Tyrosine <=> 3-(4-Hydroxyphenyl)pyruvate. L-Tyrosine + 2-Oxoglutarate <=> 3-(4-Hydroxyphenyl)pyruvate + L-Glutamate (R00734, EC 2.6.1.9). Catalysed by histidinol-phosphate aminotransferase: hisC (FND50_02875), FND50_23125, FND50_23895, FND50_24265.
  Prephenate => 3-(4-Hydroxyphenyl)pyruvate. Prephenate + NAD+ <=> 3-(4-Hydroxyphenyl)pyruvate + CO2 + NADH + H+ (R01728, EC 1.3.1.12). Catalysed by prephenate dehydrogenase: FND50_02990.

This pathway is Novobiocin biosynthesis - Rhodococcus sp. WB9.
KEGG pathway rhwb00401
Class: Metabolism > Biosynthesis of other secondary metabolites
